# Cardiolipin Biosynthesis CL(a-13:0/15:0/i-15:0/23:0) (SMP0678922)

Organism: Rattus norvegicus
Category: Metabolite Pathway / Metabolic
Propagated by homology from SMP0232185

## Summary
Cardiolipin (CL) is an important component of the inner mitochondrial membrane where it constitutes about 20% of the total lipid composition. It is essential for the optimal function of numerous enzymes that are involved in mitochondrial energy metabolism (Wikipedia). Cardiolipin biosynthesis occurs mainly in the mitochondria, but there also exists an alternative synthesis route for CDP-diacylglycerol that takes place in the endoplasmic reticulum. This second route may supplement this pathway. All membrane-localized enzymes are coloured dark green in the image. First, dihydroxyacetone phosphate (or glycerone phosphate) from glycolysis is used by the cytosolic enzyme glycerol-3-phosphate dehydrogenase [NAD(+)] to synthesize sn-glycerol 3-phosphate. Second, the mitochondrial outer membrane enzyme glycerol-3-phosphate acyltransferase esterifies an acyl-group to the sn-1 position of sn-glycerol 3-phosphate to form 1-acyl-sn-glycerol 3-phosphate (lysophosphatidic acid or LPA). Third, the enzyme 1-acyl-sn-glycerol-3-phosphate acyltransferase converts LPA into phosphatidic acid (PA or 1,2-diacyl-sn-glycerol 3-phosphate) by esterifying an acyl-group to the sn-2 position of the glycerol backbone. PA is then transferred to the inner mitochondrial membrane to continue cardiolipin synthesis. Fourth, magnesium-dependent phosphatidate cytidylyltransferase catalyzes the conversion of PA into CDP-diacylglycerol. Fifth, CDP-diacylglycerol--glycerol-3-phosphate 3-phosphatidyltransferase synthesizes phosphatidylglycerophosphate (PGP). Sixth, phosphatidylglycerophosphatase and protein-tyrosine phosphatase dephosphorylates PGP to form phosphatidylglycerol (PG). Last, cardiolipin synthase catalyzes the synthesis of cardiolipin by transferring a phosphatidyl group from a second CDP-diacylglycerol to PG. It requires a divalent metal cation cofactor.

## References
PMID 15057822, PMID 22673903, PMID 15489334, PMID 15632090